Path2Models BMID000000140722: D-Glutamine and D-glutamate metabolism
Organism: Megasphaera elsdenii DSM 20460
6 reactions and 8 genes.
The model assigns no subsystems; reactions are grouped by the KEGG pathway of their KEGG reaction, so a group may be only a fragment of its pathway. Arrows are two-way because the pipeline did not curate directions.

- H(+) + ADP + phosphate + UDP-N-acetylmuramoyl-L-alanyl-D-glutamate(4-) <=> UDP-N-acetylmuramoyl-L-alaninate(3-) + ATP + D-glutamate in the intracellular. UDP-N-acetylmuramoyl-L-alanine:D-glutamate ligase(ADP-forming) (EC 6.3.2.9), encoded by MELS_1166. KEGG R02783.
- L-glutamate <=> D-glutamate in the intracellular. glutamate racemase (EC 5.1.1.3), encoded by MELS_1785. KEGG R00260.
- H(+) + UDP-N-acetylmuramoyl-L-alaninate(3-) + ADP + phosphate <=> ATP + L-alanine zwitterion + UDP-N-acetyl-alpha-D-muramate in the intracellular. UDP-N-acetylmuramate:L-alanine ligase (ADP-forming) (EC 6.3.2.8), encoded by MELS_1168. KEGG R03193.
- H2O + L-glutamine zwitterion <=> NH4(+) + L-glutamate in the intracellular. L-Glutamine amidohydrolase (EC 1.4.1.13, 1.4.7.1, 3.5.1.2, 3.5.1.38, 4.3.3.6, 6.3.5.4, 6.3.5.5), encoded by MELS_1915. KEGG R00256.
- H2O + NADP(+) + L-glutamate <=> H(+) + NH4(+) + 2-oxoglutarate + NADPH in the intracellular. L-Glutamate:NADP+ oxidoreductase (deaminating) (EC 1.4.1.13, 1.4.1.2, 1.4.1.3, 1.4.1.4), encoded by MELS_0760 or MELS_1824 or MELS_0704 or MELS_1033. KEGG R00248.
- H2O + NAD(+) + L-glutamate <=> H(+) + NADH(2-) + NH4(+) + 2-oxoglutarate in the intracellular. L-glutamate:NAD+ oxidoreductase (deaminating) (EC 1.4.1.2, 1.4.1.3, 1.4.1.4), encoded by MELS_0760 or MELS_1824 or MELS_0704 or MELS_1033. KEGG R00243.

Genes: MELS_0760, MELS_1824, MELS_0704, MELS_1033, MELS_1168, MELS_1166, MELS_1785, MELS_1915